Pathway: Biosynthesis of siderophore group nonribosomal peptides - Bacillus subtilis subsp. subtilis OH 131.1
KEGG pathway bsus01053
Organism: Bacillus subtilis subsp. subtilis OH 131.1 (Prokaryotes > Bacteria > Bacilli > Bacillus)
Derived from the reference map by orthology, which does not show that the pathway is active here.
Class: Metabolism > Metabolism of terpenoids and polyketides

Reactions
  Chorismate <=> Isochorismate (R01717, EC 5.4.4.2). Catalysed by isochorismate synthase: dhbC (Q433_17495); menaquinone-specific isochorismate synthase: Q433_16725.
  Isochorismate => (2S,3S)-2,3-Dihydro-2,3-dihydroxybenzoate. Isochorismate + H2O <=> (2S,3S)-2,3-Dihydro-2,3-dihydroxybenzoate + Pyruvate (R03037, EC 3.3.2.1). Catalysed by bifunctional isochorismate lyase / aryl carrier protein: dhbB (Q433_17485).
  (2S,3S)-2,3-Dihydro-2,3-dihydroxybenzoate => 2,3-Dihydroxybenzoate. (2S,3S)-2,3-Dihydro-2,3-dihydroxybenzoate + NAD+ <=> 2,3-Dihydroxybenzoate + NADH + H+ (R01505, EC 1.3.1.28). Catalysed by 2,3-dihydro-2,3-dihydroxybenzoate dehydrogenase: dhbA (Q433_17500).
  2,3-Dihydroxybenzoate => Enterochelin. 6 ATP + 3 2,3-Dihydroxybenzoate + 3 L-Serine <=> Enterochelin + 6 AMP + 6 Diphosphate (R07644, EC 6.3.2.14). Catalysed by bifunctional isochorismate lyase / aryl carrier protein: dhbB; 2,3-dihydroxybenzoate---[aryl-carrier protein] ligase: dhbE (Q433_17490).

Other genes on the map
  dhbF (Q433_17480): diguanylate cyclase [K04780; EC 6.2.1.66]
